Citric Acid Cycle in Escherichia coli str. K-12 substr. MG1655
Subsystem of Reed2003 - Genome-scale metabolic network of Escherichia coli (iJR904) (BioSystemsUM/MEWpy), a genome-scale metabolic model of Escherichia coli str. K-12 substr. MG1655. It holds 13 reactions and 25 genes.
The model file names no subsystems; reactions are grouped by the subsystem or pathway that their identifiers have in BiGG, VMH, KEGG or MetaCyc, so a group may be only a fragment of its pathway.

1. aconitase, EC 4.2.1.3
   Citrate <-> Isocitrate  (cytosol)
   Genes: acnA or acnB

2. isocitrate dehydrogenase (NADP), EC 1.1.1.42
   Isocitrate + NADP+ <-> 2-Oxoglutarate + CO2 + NADPH  (cytosol)
   Genes: icd

3. 2-Oxoglutarate dehydrogenase, EC 1.2.1.52, 1.2.4.2, 1.8.1.4
   2-Oxoglutarate + CoA + NAD+ -> CO2 + NADH + Succinyl-CoA  (cytosol)
   Genes: sucB and lpd and sucA

4. succinyl-CoA synthetase (ADP-forming), EC 6.2.1.5
   ATP + CoA + Succinate <-> ADP + Phosphate + Succinyl-CoA  (cytosol)
   Genes: sucC and sucD

5. Citrate lyase, EC 4.1.3.6
   Citrate -> Acetate + Oxaloacetate  (cytosol)
   Genes: citF and citE and citD

6. citrate synthase, EC 2.3.3.1, 2.3.3.16, 2.3.3.3
   Acetyl-CoA + H2O + Oxaloacetate -> Citrate + CoA + H+  (cytosol)
   Genes: gltA

7. malate dehydrogenase, EC 1.1.1.299, 1.1.1.37
   L-Malate + NAD+ <-> H+ + NADH + Oxaloacetate  (cytosol)
   Genes: mdh

8. fumarate reductase
   Fumarate + Menaquinol 8 -> Menaquinone 8 + Succinate  (cytosol)
   Genes: frdD and frdA and frdB and frdC

9. Malate dehydrogenase (menaquinone 8 as acceptor)
   L-Malate + Menaquinone 8 -> Menaquinol 8 + Oxaloacetate  (cytosol)
   Genes: mqo

10. succinate dehydrogenase
   FAD + Succinate -> FADH2 + Fumarate  (cytosol)
   Genes: sdhD and sdhC and sdhA and sdhB

11. fumarate reductase, EC 1.3.99.1
   2-Demethylmenaquinol 8 + Fumarate -> 2-Demethylmenaquinone 8 + Succinate  (cytosol)
   Genes: frdD and frdA and frdB and frdC

12. fumarase, EC 4.2.1.2
   Fumarate + H2O <-> L-Malate  (cytosol)
   Genes: fumA or fumC or fumB

13. Malate dehydrogenase (ubiquinone 8 as acceptor)
   L-Malate + Ubiquinone-8 -> Oxaloacetate + Ubiquinol-8  (cytosol)
   Genes: mqo